One subsystem of m9-EX_glc__D_e10.0-EX_o2_e0.0Context_Model (extrevaro/e-merlin), a genome-scale metabolic model of Escherichia coli str. K-12 substr. MG1655: 48 reactions and 52 genes.
The model file names no subsystems; reactions are grouped by the subsystem or pathway that their identifiers have in BiGG, VMH, KEGG or MetaCyc, so a group may be only a fragment of its pathway.

1. Arabinose-5-phosphate isomerase, EC 5.3.1.13
   D-Ribulose 5-phosphate <-> D-Arabinose 5-phosphate  (cytosol)
   Genes: gutQ [b2708] or kdsD [b3197]

2. Aldehyde dehydrogenase (propanal, NADP)
   H2O + NADP+ + Propanal -> 2 H+ + NADPH + Propionate (n-C3:0)  (cytosol)
   Genes: aldB [b3588]

3. Allose kinase, EC 2.7.1.55
   D-Allose + ATP C10H12N5O13P3 -> ADP C10H12N5O10P2 + D-Allose 6-phosphate + H+  (cytosol)
   Genes: alsK [b4084]

4. Allose 6-phosphate isomerase, EC 5.3.1.6
   D-Allose 6-phosphate <-> Allulose 6-phosphate  (cytosol)
   Genes: rpiB [b4090]

5. Allulose 6-phosphate epimerase, EC 5.1.3, 5.1.3.-
   Allulose 6-phosphate <-> D-Fructose 6-phosphate  (cytosol)
   Genes: alsE [b4085]

6. Mannitol-1-phosphate 5-dehydrogenase, EC 1.1.1.17
   D-Mannitol 1-phosphate + NAD+ <-> D-Fructose 6-phosphate + H+ + NADH  (cytosol)
   Genes: mtlD [b3600]

7. Sorbitol-6-phosphate dehydrogenase, EC 1.1.1.140
   NAD+ + D-Sorbitol 6-phosphate <-> D-Fructose 6-phosphate + H+ + NADH  (cytosol)
   Genes: srlD [b2705]

8. 2-dehydro-3-deoxygalactonokinase, EC 2.7.1.178, 2.7.1.58
   2-Dehydro-3-deoxy-D-galactonate + ATP C10H12N5O13P3 -> 2-Dehydro-3-deoxy-D-galactonate 6-phosphate + ADP C10H12N5O10P2 + H+  (cytosol)
   Genes: dgoK [b3693]

9. 2-dehydro-3-deoxygluconokinase, EC 2.7.1.178, 2.7.1.45
   2-Dehydro-3-deoxy-D-gluconate + ATP C10H12N5O13P3 -> 2-Dehydro-3-deoxy-D-gluconate 6-phosphate + ADP C10H12N5O10P2 + H+  (cytosol)
   Genes: kdgK [b3526]

10. Diacetylchitobiose-6-phosphate hydrolase
   Diacetylchitobiose-6-phosphate + H2O -> N-Acetyl-D-glucosamine 6-phosphate + N-Acetyl-D-glucosamine  (cytosol)
   Genes: chbF [b1734]

11. 2,3 dioxo-L-gulonate reductase, EC 1.1.1.130
   2,3-Dioxo-L-gulonate + H+ + NADH -> 3-Dehydro-L-gulonate + NAD+  (cytosol)
   Genes: yiaK [b3575]

12. 3-keto-L-gulonate kinase, EC 2.7.1.53
   3-Dehydro-L-gulonate + ATP C10H12N5O13P3 -> 3-keto-L-gulonate-6-phosphate + ADP C10H12N5O10P2 + H+  (cytosol)
   Genes: lyxK [b3580]

13. L-fuculose 1-phosphate aldolase, EC 4.1.2.17
   L-Fuculose 1-phosphate <-> Dihydroxyacetone phosphate + L-Lactaldehyde  (cytosol)
   Genes: ygbL [b2738] or fucA [b2800]

14. Glycerol-3-phosphate dehydrogenase (NADP), EC 1.1.1.94
   Glycerol 3-phosphate + NADP+ <-> Dihydroxyacetone phosphate + H+ + NADPH  (cytosol)
   Genes: gpsA [b3608]

15. Fructose-1-phosphate kinase, EC 2.7.1.56
   ATP C10H12N5O13P3 + D-Fructose 1-phosphate -> ADP C10H12N5O10P2 + D-Fructose 1,6-bisphosphate + H+  (cytosol)
   Genes: fruK [b2168]

16. Fructoselysine 3-epimerase
   Psicoselysine <-> Fructoselysine  (cytosol)
   Genes: frlC [b4474]

17. Fructoselysine Kinase
   ATP C10H12N5O13P3 + Fructoselysine -> ADP C10H12N5O10P2 + Fructoselysine Phosphate + H+  (cytosol)
   Genes: frlD [b3374]

18. Glycerol 2-phosphate phosphatase (periplasmic), EC 3.1.3.19
   Glycerol 2-phosphate + H2O -> Glycerol + Phosphate  (periplasm)
   Genes: aphA [b4055]

19. Glucarate dehydratase, EC 4.2.1.40
   D-Glucarate -> 5-Dehydro-4-deoxy-D-glucarate + H2O  (cytosol)
   Genes: gudD [b2787] or gudX [b2788]

20. 5-dehydro-4-deoxyglucarate aldolase, EC 4.1.2.20
   5-Dehydro-4-deoxy-D-glucarate -> 2-Hydroxy-3-oxopropanoate + Pyruvate  (cytosol)
   Genes: garL [b3126]

21. Hydroxypyruvate isomerase, EC 5.3.1.22
   Hydroxypyruvate <-> 2-Hydroxy-3-oxopropanoate  (cytosol)
   Genes: hyi [b0508]

22. Tartronate semialdehyde reductase, EC 1.1.1, 1.1.1.60
   2-Hydroxy-3-oxopropanoate + H+ + NADH <-> (R)-Glycerate + NAD+  (cytosol)
   Genes: glxR [b0509] or garR [b3125]

23. Glycerol dehydrogenase, EC 1.1.1.6
   Glycerol + NAD+ -> Dihydroxyacetone + H+ + NADH  (cytosol)
   Genes: gldA [b3945]

24. 3-hydroxyadipyl-CoA dehydrogenase (NAD+), EC 1.1.1.157, 1.1.1.35
   (3S)-3-Hydroxyadipyl-CoA + NAD+ <-> H+ + NADH + 3-Oxoadipyl-CoA  (cytosol)
   Genes: paaH [b1395]

25. Malate decarboxylating oxidoreductase (decarboxylating), EC 1.1.1.83
   D-Malate + NAD+ -> CO2 + NADH + Pyruvate  (cytosol)
   Genes: dmlA [b1800]

26. 2-O-alpha-mannosyl-6-phosphate-D-glycerate hydrolase, EC 3.2.1.170
   H2O + 2(alpha-D-Mannosyl-6-phosphate)-D-glycerate -> (R)-Glycerate + D-Mannose 6-phosphate  (cytosol)
   Genes: mngB [b0732]

27. Methylmalonyl-CoA mutase
   Succinyl-CoA -> (S)-Methylmalonyl-CoA  (cytosol)
   Genes: scpA [b2917]

28. Methylmalonyl-CoA decarboxylase, EC 4.1.1.41, 4.1.1.9
   H+ + (S)-Methylmalonyl-CoA -> CO2 + Propanoyl-CoA  (cytosol)
   Genes: scpB [b2919]

29. Phosphate acetyltransferase, EC 2.3.1.222, 2.3.1.8
   Phosphate + Propanoyl-CoA -> CoA + Propanoyl phosphate  (cytosol)
   Genes: pta [b2297]

30. 2-Oxobutanoate formate lyase, EC 2.3.1, 2.3.1.54
   2-Oxobutanoate + CoA -> Formate + Propanoyl-CoA  (cytosol)
   Genes: (pflA [b0902] and pflB [b0903]) or (pflA [b0902] and tdcE [b3114]) or (pflA [b0902] and pflB [b0903] and grcA [b2579])

31. Phosphoglucomutase, EC 5.4.2.2, 5.4.2.5, 5.4.2.8
   D-Glucose 1-phosphate <-> D-Glucose 6-phosphate  (cytosol)
   Genes: pgm [b0688] or yqaB [b2690]

32. Phosphofructokinase, EC 2.7.1.11, 2.7.1.144, 2.7.1.56
   ATP C10H12N5O13P3 + D-Tagatose 6-phosphate -> ADP C10H12N5O10P2 + H+ + D-Tagatose 1,6-biphosphate  (cytosol)
   Genes: pfkA [b3916]

33. Phytase (periplasm)
   6 H2O + Myo-Inositol hexakisphosphate -> Myo-Inositol + 6 Phosphate  (periplasm)
   Genes: appA [b0980]

34. Phosphopentomutase, EC 5.4.2, 5.4.2.2, 5.4.2.7
   Alpha-D-Ribose 1-phosphate <-> Alpha-D-Ribose 5-phosphate  (cytosol)
   Genes: yhfW [b3380] or deoB [b4383]

35. Phosphopentomutase 2 (deoxyribose), EC 5.4.2.7
   2-Deoxy-D-ribose 1-phosphate <-> 2-Deoxy-D-ribose 5-phosphate  (cytosol)
   Genes: deoB [b4383]

36. Deoxyribose-phosphate aldolase, EC 4.1.2.4
   2-Deoxy-D-ribose 5-phosphate -> Acetaldehyde + Glyceraldehyde 3-phosphate  (cytosol)
   Genes: deoC [b4381]

37. Aldehyde dehydrogenase (acetaldehyde, NADP), EC 1.2.1.-, 1.2.1.4, 1.2.1.5
   Acetaldehyde + H2O + NADP+ -> Acetate + 2 H+ + NADPH  (cytosol)
   Genes: aldB [b3588]

38. Ribose 1-phosphokinase
   ATP C10H12N5O13P3 + Alpha-D-Ribose 1-phosphate -> ADP C10H12N5O10P2 + H+ + D-Ribose 1,5-bisphosphate  (cytosol)

39. Ribose-1,5-bisphosphokinase, EC 2.7.4.23
   ATP C10H12N5O13P3 + D-Ribose 1,5-bisphosphate -> ADP C10H12N5O10P2 + 5-Phospho-alpha-D-ribose 1-diphosphate  (cytosol)
   Genes: phnN [b4094]

40. Ribose 5-phosphate phosphatase
   H2O + Alpha-D-Ribose 5-phosphate -> Phosphate + D-Ribose  (periplasm)
   Genes: aphA [b4055]

41. Tagaturonate reductase, EC 1.1.1.58
   D-Altronate + NAD+ <-> H+ + NADH + D-Tagaturonate  (cytosol)
   Genes: uxaB [b1521]

42. Taurine dioxygenase, EC 1.14.11.17
   2-Oxoglutarate + O2 + Taurine C2H7NO3S -> Aminoacetaldehyde + CO2 + H+ + Sulfite + Succinate  (cytosol)
   Genes: tauD [b0368]

43. Ring 1,2-epoxyphenylacetyl-CoA isomerase (oxepin-CoA forming)
   Ring 1,2-epoxyphenylacetyl-CoA <-> 2-oxepin-2(3H)-ylideneacetyl-CoA  (cytosol)
   Genes: paaG [b1394]

44. Xylose isomerase, EC 5.3.1.5
   D-Xylose <-> D-Xylulose  (cytosol)
   Genes: xylA [b3565]

45. Xylulokinase, EC 2.7.1.17
   ATP C10H12N5O13P3 + D-Xylulose -> ADP C10H12N5O10P2 + H+ + D-Xylulose 5-phosphate  (cytosol)
   Genes: araB [b0063] or xylB [b3564]

46. Xylose isomerase, EC 5.3.1.5
   D-Glucose <-> D-Fructose  (cytosol)
   Genes: xylA [b3565]

47. L-xylulokinase, EC 2.7.1.53
   ATP C10H12N5O13P3 + L-Xylulose -> ADP C10H12N5O10P2 + H+ + L-Xylulose 5-phosphate  (cytosol)
   Genes: araB [b0063] or lyxK [b3580]

48. L-xylulose 5-phosphate 3-epimerase, EC 5.-.-.-, 5.1.3.22
   L-Xylulose 5-phosphate -> L-Ribulose 5-phosphate  (cytosol)
   Genes: ulaE [b4197]

Subsystem: Alternate Carbon Metabolism